# Arginine and proline metabolism - Anaplasma phagocytophilum Dog2
KEGG pathway apd00330
Organism: Anaplasma phagocytophilum Dog2 (Prokaryotes > Bacteria > Alphaproteobacteria > Anaplasma)
Derived from the reference map by orthology, which does not show that the pathway is active here.
Class: Metabolism > Amino acid metabolism

Proline degradation, proline => glutamate (module M00970, complete in this genome)
1) L-Proline => (S)-1-Pyrroline-5-carboxylate. L-Proline + Quinone <=> (S)-1-Pyrroline-5-carboxylate + Hydroquinone (R01253, EC 1.5.5.2). Catalysed by RHH-type transcriptional regulator, proline utilization regulon repressor / proline dehydrogenase / delta 1-pyrroline-5-carboxylate dehydrogenase: YYY_03170.
2) (S)-1-Pyrroline-5-carboxylate <=> L-Glutamate 5-semialdehyde. L-Glutamate 5-semialdehyde <=> (S)-1-Pyrroline-5-carboxylate + H2O (R03314). Non-enzymatic.
3) L-Glutamate 5-semialdehyde => L-Glutamate. L-Glutamate 5-semialdehyde + NADP+ + H2O <=> L-Glutamate + NADPH + H+ (R13148, EC 1.2.1.88). Catalysed by RHH-type transcriptional regulator, proline utilization regulon repressor / proline dehydrogenase / delta 1-pyrroline-5-carboxylate dehydrogenase: YYY_03170.

Further reactions
- L-Glutamate 5-semialdehyde => L-Glutamate. L-Glutamate 5-semialdehyde + NAD+ + H2O <=> L-Glutamate + NADH + H+ (R00245, EC 1.2.1.88). Catalysed by RHH-type transcriptional regulator, proline utilization regulon repressor / proline dehydrogenase / delta 1-pyrroline-5-carboxylate dehydrogenase: YYY_03170.
- (S)-1-Pyrroline-5-carboxylate => L-Glutamate. (S)-1-Pyrroline-5-carboxylate + NAD+ + 2 H2O <=> L-Glutamate + NADH + H+ (R00707, EC 1.2.1.88). Catalysed by RHH-type transcriptional regulator, proline utilization regulon repressor / proline dehydrogenase / delta 1-pyrroline-5-carboxylate dehydrogenase: YYY_03170.
- L-4-Hydroxyglutamate semialdehyde => L-erythro-4-Hydroxyglutamate. L-erythro-4-Hydroxyglutamate + NADH + H+ <=> L-4-Hydroxyglutamate semialdehyde + NAD+ + H2O (R05051, EC 1.2.1.88). Catalysed by RHH-type transcriptional regulator, proline utilization regulon repressor / proline dehydrogenase / delta 1-pyrroline-5-carboxylate dehydrogenase: YYY_03170.
- L-erythro-4-Hydroxyglutamate => (4R)-4-Hydroxy-2-oxoglutarate. L-erythro-4-Hydroxyglutamate + 2-Oxoglutarate <=> (4R)-4-Hydroxy-2-oxoglutarate + L-Glutamate (R05052, EC 2.6.1.1). Catalysed by aspartate aminotransferase: YYY_03135.
- L-1-Pyrroline-3-hydroxy-5-carboxylate => L-erythro-4-Hydroxyglutamate. L-1-Pyrroline-3-hydroxy-5-carboxylate + NAD+ + 2 H2O <=> L-erythro-4-Hydroxyglutamate + NADH + H+ (R04444, EC 1.2.1.88). Catalysed by RHH-type transcriptional regulator, proline utilization regulon repressor / proline dehydrogenase / delta 1-pyrroline-5-carboxylate dehydrogenase: YYY_03170.
- L-1-Pyrroline-3-hydroxy-5-carboxylate => L-erythro-4-Hydroxyglutamate. L-1-Pyrroline-3-hydroxy-5-carboxylate + NADP+ + 2 H2O <=> L-erythro-4-Hydroxyglutamate + NADPH + H+ (R04445, EC 1.2.1.88). Catalysed by RHH-type transcriptional regulator, proline utilization regulon repressor / proline dehydrogenase / delta 1-pyrroline-5-carboxylate dehydrogenase: YYY_03170.

Modules complete in this genome
- Proline degradation, proline => glutamate (M00970)
